One subsystem of Nostoc-punctiforme (paromita98/RECONSTRUCTION-OF-GENOME-SCALE-METABOLIC-MODEL), a genome-scale metabolic model of Nostoc punctiforme: 20 reactions and 5 genes.

- NAD + L-Malate <=> H+ + NADH + Oxaloacetate in the cytosol. (S)-malate:NAD+ oxidoreductase (EC 1.1.1.37), encoded by NC_010628_1_4950646_4949783. KEGG R00342; MetaNetX MNXR101439.
- H2O + Acetyl-CoA + Oxaloacetate => H+ + CoA + Citrate in the cytosol. acetyl-CoA:oxaloacetate C-acetyltransferase (thioester-hydrolysing) (EC 2.3.3.3, 2.3.3.16, 2.3.3.1, 4.1.3.7), encoded by NC_010628_1_6942510_6941401. KEGG R00351; MetaNetX MNXR96920.
- Citrate <=> Isocitrate in the cytosol. citrate hydroxymutase (EC 4.2.1.3, 4.2.1.4), encoded by NC_010628_1_2352457_2355111. KEGG R01324; MetaNetX MNXR95384.
- NAD + Isocitrate => CO2 + NADH + 2-Oxoglutarate in the cytosol. Isocitrate:NAD+ oxidoreductase (decarboxylating) (EC 1.1.1.286, 1.1.1.41), no gene assigned. KEGG R00709; MetaNetX MNXR100782.
- Isocitrate <=> H2O + cis-Aconitate in the cytosol. isocitrate hydro-lyase (cis-aconitate-forming) (EC 4.2.1.3, 4.2.1.4), encoded by NC_010628_1_2352457_2355111. KEGG R01900; MetaNetX MNXR95387.
- Citrate <=> H2O + cis-Aconitate in the cytosol. citrate hydro-lyase (cis-aconitate-forming) (EC 4.2.1.3, 4.2.1.4), encoded by NC_010628_1_2352457_2355111. KEGG R01325; MetaNetX MNXR95386.
- D-threo-Isocitric acid <=> H2O + cis-Aconitate in the cytosol. isocitrate hydro-lyase (cis-aconitate-forming) (EC 4.2.1.3, 4.2.1.4), encoded by NC_010628_1_2352457_2355111.
- D-erythro-Isocitric acid <=> H2O + cis-Aconitate in the cytosol. isocitrate hydro-lyase (cis-aconitate-forming) (EC 4.2.1.3, 4.2.1.4), encoded by NC_010628_1_2352457_2355111.
- Citrate <=> D-threo-Isocitric acid in the cytosol. citrate hydroxymutase (EC 4.2.1.3, 4.2.1.4), encoded by NC_010628_1_2352457_2355111.
- NAD + D-threo-Isocitric acid => CO2 + NADH + 2-Oxoglutarate in the cytosol. isocitrate dehydrogenase (NAD+) (EC 1.1.1.286, 1.1.1.41), no gene assigned.
- Citrate <=> D-erythro-Isocitric acid in the cytosol. citrate hydroxymutase (EC 4.2.1.3, 4.2.1.4), encoded by NC_010628_1_2352457_2355111.
- L-Malate <=> H2O + Fumarate in the cytosol. (S)-malate hydro-lyase (fumarate-forming) (EC 4.2.1.2), encoded by NC_010628_1_3176410_3177783. KEGG R01082; MetaNetX MNXR99705.
- Fumarate + Menaquinol 8 => Succinate + Menaquinone 8 in the cytosol. fumarate reductase (EC 1.3.5.1), encoded by NC_010628_1_3432224_3430503.
- ATP + CoA + Succinate <=> Phosphate + ADP + Succinyl-CoA in the cytosol. Succinate:CoA ligase (ADP-forming) (EC 6.2.1.5), no gene assigned. KEGG R00405; MetaNetX MNXR104635.
- Succinate + Ubiquinone-8 => Fumarate + Ubiquinol-8 in the cytosol. fumarate reductase complex (i.e. FRD, involved in anaerobic respiration, repressed in aerobic respiration) (EC 1.3.5.1), encoded by NC_010628_1_3432224_3430503.
- Fumarate + 2-Demethylmenaquinol 8 => Succinate + 2-Demethylmenaquinone 8 in the cytosol. fumarate reductase (EC 1.3.5.1), encoded by NC_010628_1_3432224_3430503.
- Succinate + Ubiquinone-6 => Fumarate + Ubiquinol-6 in the cytosol. Succinic dehydrogenase (EC 1.3.5.1), encoded by NC_010628_1_3432224_3430503.
- Fumarate [cytosol] + mql7 [extracellular space] <=> Succinate [cytosol] + Menaquinone 7 [extracellular space]. succinate dehydrogenase (menaquinol 7:0 proton) (EC 1.3.5.1), encoded by NC_010628_1_3432224_3430503.
- Fumarate [cytosol] + methymenaquinol 7 [extracellular space] => Succinate [cytosol] + methylmenaquinone 7 [extracellular space]. succinate dehydrogenase (methylmenaquinol 7: 0proton) (EC 1.3.5.1), encoded by NC_010628_1_3432224_3430503.
- H+ + ATP + CoA + Itaconate <=> Phosphate + ADP + Itaconyl-CoA in the cytosol. Itaconate:CoA ligase (ADP-forming) (EC 6.2.1.5), no gene assigned. KEGG R02404; MetaNetX MNXR100884.

Subsystem: TCA cycle II (plants and fungi)